Path2Models BMID000000140378: Riboflavin metabolism
Organism: Rhizobium leguminosarum bv. trifolii (strain WSM2304)
13 reactions and 29 genes.
The model assigns no subsystems; reactions are grouped by the KEGG pathway of their KEGG reaction, so a group may be only a fragment of its pathway. Arrows are two-way because the pipeline did not curate directions.

- H(+) + ATP + flavin mononucleotide <-> diphosphate(3-) + FAD in the intracellular. ATP:FMN adenylyltransferase (EC 2.7.7.2), encoded by Rleg2_0473 or MetaCyc_GJB3_480_MONOMER.
- 3 H2O + GTP <-> 2 H(+) + diphosphate(3-) + formate + 2,5-diamino-4-hydroxy-6-(5-phosphonatoribosylamino)pyrimidine(3-) in the intracellular. GTP 7,8-8,9-dihydrolase (diphosphate-forming) (EC 3.5.4.25), encoded by Rleg2_0585 or MetaCyc_GJB3_592_MONOMER.
- H(+) + H2O + 2,5-diamino-4-hydroxy-6-(5-phosphonatoribosylamino)pyrimidine(3-) <-> NH4(+) + 5-amino-6-(5-phospho-D-ribosylamino)uracil in the intracellular. 2,5-Diamino-6-hydroxy-4-(5-phosphoribosylamino)-pyrimidine 2-aminohydrolase (EC 3.5.4.26), encoded by Rleg2_1179 or MetaCyc_GJB3_5995_MONOMER.
- H(+) + 5-amino-6-(5-phospho-D-ribosylamino)uracil + NADPH <-> 5-amino-6-(5-phospho-D-ribitylamino)uracil + NADP(+) in the intracellular. 5-amino-6-(5-phosphoribitylamino)uracil:NADP+ 1'-oxidoreductase (EC 1.1.1.193), encoded by Rleg2_1179 or MetaCyc_GJB3_1190_MONOMER.
- 5-amino-6-(D-ribitylamino)uracil + phosphate <-> 5-amino-6-(5-phospho-D-ribitylamino)uracil + H2O in the intracellular. R07280 (EC 3.1.3.-), no gene assigned.
- 2 H(+) + flavin mononucleotide + NADPH <-> FMNH2 + NADP(+) in the intracellular. FMNH2:NADP+ oxidoreductase (EC 1.5.1.-, 1.5.1.29, 1.5.1.38, 1.5.1.39), encoded by Rleg2_5569 or Rleg2_6506 or MetaCyc_GJB3_6574_MONOMER or MetaCyc_GJB3_6177_MONOMER or MetaCyc_GJB3_5791_MONOMER or MetaCyc_GJB3_5520_MONOMER or MetaCyc_GJB3_5636_MONOMER or MetaCyc_GJB3_2250_MONOMER or MetaCyc_GJB3_3893_MONOMER.
- 5,6-dimethylbenzimidazole + H2O + D-erythrose 4-phosphate(2-) <-> FMNH2 + dioxygen in the intracellular. R09083 (EC 1.14.99.40), encoded by Rleg2_1996.
- 2 H(+) + NADH(2-) + flavin mononucleotide <-> FMNH2 + NAD(+) in the intracellular. FMNH2:NAD+ oxidoreductase (EC 1.5.1.-, 1.5.1.29, 1.5.1.39, 1.5.1.41, 1.5.1.42), encoded by Rleg2_5569 or Rleg2_6506 or MetaCyc_GJB3_4980_MONOMER or MetaCyc_GJB3_114_MONOMER or MetaCyc_GJB3_488_MONOMER or MetaCyc_GJB3_2761_MONOMER.
- H(+) + 1-deoxy-L-glycero-tetrulose 4-phosphate + formate <-> D-ribulose 5-phosphate(2-) in the intracellular. D-ribulose 5-phosphate formate-lyase (L-3,4-dihydroxybutan-2-one 4-phosphate-forming) (EC 4.1.99.12), encoded by Rleg2_0585 or Rleg2_6109 or MetaCyc_GJB3_6176_MONOMER or MetaCyc_GJB3_592_MONOMER.
- H(+) + flavin mononucleotide + ADP <-> riboflavin + ATP in the intracellular. ATP:riboflavin 5'-phosphotransferase (EC 2.7.1.26), encoded by Rleg2_0473 or MetaCyc_GJB3_480_MONOMER.
- H(+) + riboflavin + 5-amino-6-(D-ribitylamino)uracil <-> H(+) + 2 6,7-dimethyl-8-(1-D-ribityl)lumazine in the intracellular. 6,7-Dimethyl-8-(1-D-ribityl)lumazine:6,7-dimethyl-8-(1-D-ribityl)lumazine 2,3-butanediyltransferase (EC 2.5.1.9), encoded by Rleg2_1180 or MetaCyc_GJB3_1191_MONOMER or MetaCyc_GJB3_2394_MONOMER or MetaCyc_GJB3_1201_MONOMER.
- H(+) + 6,7-dimethyl-8-(1-D-ribityl)lumazine + 2 H2O + phosphate <-> H(+) + 1-deoxy-L-glycero-tetrulose 4-phosphate + 5-amino-6-(D-ribitylamino)uracil in the intracellular. 5-amino-6-(D-ribitylamino)uracil butanedionetransferase (EC 2.5.1.78, 2.5.1.9), encoded by Rleg2_1190 or Rleg2_2363 or MetaCyc_GJB3_1201_MONOMER.
- H(+) + CDP + flavin mononucleotide <-> riboflavin + CTP(3-) in the intracellular. CTP:riboflavin 5'-phosphotransferase (EC 2.7.1.161), encoded by Rleg2_0473.

Genes: Rleg2_0585, Rleg2_6109, MetaCyc_GJB3_6176_MONOMER, MetaCyc_GJB3_592_MONOMER, Rleg2_0473, MetaCyc_GJB3_480_MONOMER, Rleg2_1179, MetaCyc_GJB3_5995_MONOMER, MetaCyc_GJB3_1190_MONOMER, Rleg2_1190, Rleg2_2363, MetaCyc_GJB3_1201_MONOMER, Rleg2_1180, MetaCyc_GJB3_1191_MONOMER, MetaCyc_GJB3_2394_MONOMER, Rleg2_5569, Rleg2_6506, MetaCyc_GJB3_6574_MONOMER, MetaCyc_GJB3_6177_MONOMER, MetaCyc_GJB3_5791_MONOMER, MetaCyc_GJB3_5520_MONOMER, MetaCyc_GJB3_5636_MONOMER, MetaCyc_GJB3_2250_MONOMER, MetaCyc_GJB3_3893_MONOMER, Rleg2_1996, MetaCyc_GJB3_4980_MONOMER, MetaCyc_GJB3_114_MONOMER, MetaCyc_GJB3_488_MONOMER, MetaCyc_GJB3_2761_MONOMER